Cardiolipin Biosynthesis CL(18:0/20:2(11Z,14Z)/16:0/20:2(11Z,14Z)) (SMP0213002)

Organism: Homo sapiens
Category: Metabolic

Summary
Cardiolipin (CL) is an important component of the inner mitochondrial membrane where it constitutes about 20% of the total lipid composition. It is essential for the optimal function of numerous enzymes that are involved in mitochondrial energy metabolism (Wikipedia). Cardiolipin biosynthesis occurs mainly in the mitochondria, but there also exists an alternative synthesis route for CDP-diacylglycerol that takes place in the endoplasmic reticulum. This second route may supplement this pathway. All membrane-localized enzymes are coloured dark green in the image. First, dihydroxyacetone phosphate (or glycerone phosphate) from glycolysis is used by the cytosolic enzyme glycerol-3-phosphate dehydrogenase [NAD(+)] to synthesize sn-glycerol 3-phosphate. Second, the mitochondrial outer membrane enzyme glycerol-3-phosphate acyltransferase esterifies an acyl-group to the sn-1 position of sn-glycerol 3-phosphate to form 1-acyl-sn-glycerol 3-phosphate (lysophosphatidic acid or LPA). Third, the enzyme 1-acyl-sn-glycerol-3-phosphate acyltransferase converts LPA into phosphatidic acid (PA or 1,2-diacyl-sn-glycerol 3-phosphate) by esterifying an acyl-group to the sn-2 position of the glycerol backbone. PA is then transferred to the inner mitochondrial membrane to continue cardiolipin synthesis. Fourth, magnesium-dependent phosphatidate cytidylyltransferase catalyzes the conversion of PA into CDP-diacylglycerol. Fifth, CDP-diacylglycerol--glycerol-3-phosphate 3-phosphatidyltransferase synthesizes phosphatidylglycerophosphate (PGP). Sixth, phosphatidylglycerophosphatase and protein-tyrosine phosphatase dephosphorylates PGP to form phosphatidylglycerol (PG). Last, cardiolipin synthase catalyzes the synthesis of cardiolipin by transferring a phosphatidyl group from a second CDP-diacylglycerol to PG. It requires a divalent metal cation cofactor.

Proteins
Glycerol-3-phosphate dehydrogenase [NAD(+)], cytoplasmic (GPD1, P21695); 1-Acyl-sn-glycerol-3-phosphate acyltransferase epsilon (AGPAT5, Q9NUQ2); Phosphatidate cytidylyltransferase 2 (CDS2, O95674); CDP-diacylglycerol--glycerol-3-phosphate 3-phosphatidyltransferase, mitochondrial (PGS1, Q32NB8); Phosphatidylglycerophosphatase and protein-tyrosine phosphatase 1 (PTPMT1, Q8WUK0); Cardiolipin synthase (CRLS1, Q9UJA2); Glycerol-3-phosphate acyltransferase

Genes in the diagram
GPAM

Metabolites
Coenzyme A; Cytidine monophosphate; Cytidine triphosphate; Dihydroxyacetone phosphate; Eicosadienoyl-CoA; Glycerol 3-phosphate; Heptadecanoyl-CoA; Hydrogen Ion; LysoPA(18:0/0:0); NAD; NADH; PA(18:0/20:2(11Z,14Z)); PG(16:0/16:0); Phosphate; Pyrophosphate; Water

Reactions among these elements
1. Dihydroxyacetone phosphate + NADH => Glycerol 3-phosphate + NAD; enzyme: Glycerol-3-phosphate dehydrogenase [NAD(+)], cytoplasmic (GPD1)
2. LysoPA(18:0/0:0) + Eicosadienoyl-CoA => Coenzyme A + PA(18:0/20:2(11Z,14Z)); enzyme: 1-Acyl-sn-glycerol-3-phosphate acyltransferase epsilon

References
PMID 16678169, PMID 21173190, PMID 22409430, PMID 18238778, PMID 16460752, PMID 24549054, PMID 7772607, PMID 14702039, PMID 17974005